KBase model GCF_000747315.1: Reactions with no subsystem (part 2 of 2)
Organism: Corynebacterium ureicelerivorans
177 reactions and 162 genes.

- 24 UDP-N-acetylglucosamine + Isoheptadecanoyllipoteichoic acid (n=24), linked, unsubstituted <=> 24 UDP + Isoheptadecanoyllipoteichoic acid (n=24), linked, N-acetyl-D-glucosamine in the cytosol. isoheptadecanoyl-lipoteichoic acid synthesis (n=24), linked, N-acetylglucosamine substituted (EC 2.7.8.-), encoded by CUREI_RS04910.
- ATP + CoA + fa1 => PPi + AMP + fa1coa in the cytosol. FACOAL140(ISO) (EC 6.2.1.3), encoded by CUREI_RS08440 and CUREI_RS00960 and CUREI_RS08650 and CUREI_RS00965.
- fa1coa + 1-isotetradecanoyl-sn-glycerol 3-phosphate => CoA + H+ + 1,2-diisotetradecanoyl-sn-glycerol 3-phosphate in the cytosol. isotetradecanoyl-1-acylglycerol-3-phosphate O-acyltransferase (EC 2.3.1.51), encoded by CUREI_RS07825 and CUREI_RS10310.
- CTP + 1,2-diisotetradecanoyl-sn-glycerol 3-phosphate <=> PPi + H+ + CDP-1,2-diisotetradecanoylglycerol in the cytosol. isotetradecanoyl-phosphatidate cytidylyltransferase (EC 2.7.7.41), encoded by CUREI_RS07300.
- Glycerol-3-phosphate + CDP-1,2-diisotetradecanoylglycerol <=> CMP + Diisotetradecanoylphosphatidylglycerophosphate in the cytosol. isotetradecanoyl-CDPdiacylglycerol:sn-glycerol-3-phosphate 3-phosphatidyltransferase (EC 2.7.8.5), encoded by CUREI_RS06610 and CUREI_RS07030.
- 24 UDP-glucose + Isotetradecanoyllipoteichoic acid (n=24), linked, unsubstituted <=> 24 UDP + Isotetradecanoyllipoteichoic acid (n=24), linked, glucose substituted in the cytosol. isotetradecanoyl-lipoteichoic acid synthesis (n=24), linked, glucose substituted (EC 2.4.1.52), encoded by CUREI_RS07835.
- H2O + Glycerone-phosphate => Phosphate + Glycerone in the cytosol. Glycerone phosphate phosphohydrolase (alkaline optimum) (EC 3.1.3.1, 3.1.3.2), encoded by CUREI_RS00675 and CUREI_RS07615. KEGG R01010.
- ATP + CoA + fa11 => PPi + AMP + fa11coa in the cytosol. FACOAL170(ISO) (EC 6.2.1.3), encoded by CUREI_RS08440 and CUREI_RS00960 and CUREI_RS08650 and CUREI_RS00965.
- fa11coa + 1-isoheptadecanoyl-sn-glycerol 3-phosphate => CoA + H+ + 1,2-diisoheptadecanoyl-sn-glycerol 3-phosphate in the cytosol. isoheptadecanoyl-1-acylglycerol-3-phosphate O-acyltransferase (EC 2.3.1.51), encoded by CUREI_RS07825 and CUREI_RS10310.
- CTP + 1,2-diisoheptadecanoyl-sn-glycerol 3-phosphate <=> PPi + H+ + CDP-1,2-diisoheptadecanoylglycerol in the cytosol. isoheptadecanoyl-phosphatidate cytidylyltransferase (EC 2.7.7.41), encoded by CUREI_RS07300.
- Glycerol-3-phosphate + CDP-1,2-diisoheptadecanoylglycerol <=> CMP + Diisoheptadecanoylphosphatidylglycerophosphate in the cytosol. isoheptadecanoyl-CDPdiacylglycerol:sn-glycerol-3-phosphate 3-phosphatidyltransferase (EC 2.7.8.5), encoded by CUREI_RS06610 and CUREI_RS07030.
- H2O + Diisoheptadecanoylphosphatidylglycerophosphate => Phosphate + H+ + Diisoheptadecanoylphosphatidylglycerol in the cytosol. isoheptadecanoyl-Phosphatidylglycerophosphate phosphohydrolase (EC 3.1.3.27), no gene assigned.
- L-Serine + CDP-1,2-diisoheptadecanoylglycerol => CMP + 2 H+ + Diisoheptadecanoylphosphatidylserine in the cytosol. isoheptadecanoyl-CDPdiacylglycerol-serine O-phosphatidyltransferase (EC 2.7.8.8), no gene assigned.
- 2 H+ + Diisoheptadecanoylphosphatidylserine => CO2 + Diisoheptadecanoylphosphatidylethanolamine in the cytosol. isoheptadecanoyl-phosphatidylserine decarboxylase (EC 4.1.1.65), no gene assigned.
- Glycerol-3-phosphate + fa11coa => CoA + 1-isoheptadecanoyl-sn-glycerol 3-phosphate in the cytosol. isoheptadecanoyl-glycerol-3-phosphate O-acyltransferase (EC 2.3.1.15), no gene assigned.
- 24 UDP-glucose + Isohexadecanoyllipoteichoic acid (n=24), linked, unsubstituted <=> 24 UDP + Isohexadecanoyllipoteichoic acid (n=24), linked, glucose substituted in the cytosol. isohexadecanoyl-lipoteichoic acid synthesis (n=24), linked, glucose substituted (EC 2.4.1.52), encoded by CUREI_RS07835.
- 24 UDP-glucose + Isoheptadecanoyllipoteichoic acid (n=24), linked, unsubstituted <=> 24 UDP + Isoheptadecanoyllipoteichoic acid (n=24), linked, glucose substituted in the cytosol. isoheptadecanoyl-lipoteichoic acid synthesis (n=24), linked, glucose substituted (EC 2.4.1.52), encoded by CUREI_RS07835.
- 24 UDP-N-acetylglucosamine + Stearoyllipoteichoic acid (n=24), linked, unsubstituted <=> 24 UDP + Stearoyllipoteichoic acid (n=24), linked, N-acetyl-D-glucosamine in the cytosol. stearoyl-lipoteichoic acid synthesis (n=24), linked, N-acetylglucosamine substituted (EC 2.7.8.-), encoded by CUREI_RS04910.
- ATP + CoA + fa3 => PPi + AMP + fa3coa in the cytosol. FACOAL150(ISO) (EC 6.2.1.3), encoded by CUREI_RS08440 and CUREI_RS00960 and CUREI_RS08650 and CUREI_RS00965.
- fa3coa + 1-isopentadecanoyl-sn-glycerol 3-phosphate => CoA + H+ + 1,2-diisopentadecanoyl-sn-glycerol 3-phosphate in the cytosol. isopentadecanoyl-1-acylglycerol-3-phosphate O-acyltransferase (EC 2.3.1.51), encoded by CUREI_RS07825 and CUREI_RS10310.
- CTP + 1,2-diisopentadecanoyl-sn-glycerol 3-phosphate <=> PPi + H+ + CDP-1,2-diisopentadecanoylglycerol in the cytosol. isopentadecanoyl-phosphatidate cytidylyltransferase (EC 2.7.7.41), encoded by CUREI_RS07300.
- Glycerol-3-phosphate + CDP-1,2-diisopentadecanoylglycerol <=> CMP + Diisopentadecanoylphosphatidylglycerophosphate in the cytosol. isopentadecanoyl-CDPdiacylglycerol:sn-glycerol-3-phosphate 3-phosphatidyltransferase (EC 2.7.8.5), encoded by CUREI_RS06610 and CUREI_RS07030.
- NAD + Dihydrolipoamide <=> NADH + H+ + Lipoamide in the cytosol. Dihydrolipoamide:NAD+ oxidoreductase (EC 1.8.1.4), encoded by CUREI_RS02165 and CUREI_RS00885. KEGG R01698.
- 24 UDP-N-acetylglucosamine + Isohexadecanoyllipoteichoic acid (n=24), linked, unsubstituted <=> 24 UDP + Isohexadecanoyllipoteichoic acid (n=24), linked, N-acetyl-D-glucosamine in the cytosol. isohexadecanoyl-lipoteichoic acid synthesis (n=24), linked, N-acetylglucosamine substituted (EC 2.7.8.-), encoded by CUREI_RS04910.
- H+ + Myristoyl-CoA + 1-tetradecanoyl-sn-glycerol 3-phosphate => CoA + 1,2-ditetradecanoyl-sn-glycerol 3-phosphate in the cytosol. myristoyl-1-acylglycerol-3-phosphate O-acyltransferase (EC 2.3.1.51), encoded by CUREI_RS07825 and CUREI_RS10310.
- Phosphate + Glycogen <=> Glucose-1-phosphate + glycogen(n-1) in the cytosol. 1,4-alpha-glucan-branching enzyme, encoded by CUREI_RS07485.
- H2O + 5-Hydroxyisourate => CO2 + H+ + Allantoin in the cytosol. rxn04133, no gene assigned. KEGG R06064.
- H2O + Acetamide => NH3 + Acetate in the cytosol. Acetamide amidohydrolase (EC 3.5.1.4), encoded by CUREI_RS09875. KEGG R00321.
- 24 UDP-glucose + Stearoyllipoteichoic acid (n=24), linked, unsubstituted <=> 24 UDP + Stearoyllipoteichoic acid (n=24), linked, glucose substituted in the cytosol. stearoyl-lipoteichoic acid synthesis (n=24), linked, glucose substituted (EC 2.4.1.52), encoded by CUREI_RS07835.
- 24 UDP-N-acetylglucosamine + Myristoyllipoteichoic acid (n=24), linked, unsubstituted <=> 24 UDP + Myristoyllipoteichoic acid (n=24), linked, N-acetyl-D-glucosamine in the cytosol. myristoyl-lipoteichoic acid synthesis (n=24), linked, N-acetylglucosamine substituted (EC 2.7.8.-), encoded by CUREI_RS04910.
- NADP + Protein dithiol <=> NADPH + H+ + Protein disulfide in the cytosol. protein-dithiol:NADP+ oxidoreductase (EC 1.8.1.8), encoded by CUREI_RS07290 and CUREI_RS10810 and CUREI_RS03690 and CUREI_RS11050. KEGG R03914.
- H2O + Cystathionine => NH3 + Pyruvate + Homocysteine in the cytosol. Cystathionine L-homocysteine-lyase (deaminating) (EC 4.4.1.8), encoded by CUREI_RS08475. KEGG R01285.
- TPP + ALCTT <=> Pyruvate + 2-Hydroxyethyl-ThPP in the cytosol. 2-Acetolactate pyruvate-lyase (carboxylating) (EC 2.2.1.6), encoded by CUREI_RS05190 and CUREI_RS05185. KEGG R03050.
- 2-Oxobutyrate + 2-Hydroxyethyl-ThPP <=> TPP + 2-Aceto-2-hydroxybutanoate in the cytosol. (S)-2-Aceto-2-hydroxybutanoate pyruvate-lyase (carboxylating) (EC 2.2.1.6), encoded by CUREI_RS05185 and CUREI_RS05190. KEGG R04673.
- 24 UDP-N-acetylglucosamine + Isotetradecanoyllipoteichoic acid (n=24), linked, unsubstituted <=> 24 UDP + Isotetradecanoyllipoteichoic acid (n=24), linked, N-acetyl-D-glucosamine in the cytosol. isotetradecanoyl-lipoteichoic acid synthesis (n=24), linked, N-acetylglucosamine substituted (EC 2.7.8.-), encoded by CUREI_RS04910.
- Palmitoyl-CoA + 1-hexadecanoyl-sn-glycerol 3-phosphate => CoA + 1,2-dihexadecanoyl-sn-glycerol 3-phosphate in the cytosol. palmitoyl-1-acylglycerol-3-phosphate O-acyltransferase (EC 2.3.1.51), encoded by CUREI_RS07825 and CUREI_RS10310.
- O2 + 2-Octaprenyl-6-methoxyphenol => H2O + 2-Octaprenyl-6-methoxy-1,4-benzoquinone in the cytosol. 2-octaprenyl-6-methoxyphenol hydroxylase, no gene assigned.
- O2 + 2 2-Octaprenylphenol => 2 2-Octaprenyl-6-hydroxyphenol in the cytosol. 2-octaprenylphenol hydroxylase, no gene assigned.
- H+ + 5-Methylthioadenosine + L-Homoserine => H2O + S-Adenosyl-L-methionine in the cytosol. S-Adenosyl-L-methionine hydrolase (EC 3.3.1.2), no gene assigned. KEGG R00175.
- NH3 + UMP => H2O + CMP + H+ in the cytosol. dCMP deaminase (CMP) (EC 3.5.4.12), no gene assigned.
- NAD + 4-Hydroxy-benzylalcohol => NADH + H+ + p-Hydroxybenzaldehyde in the cytosol. 4-hydroxy-benzyl-alcohol dehydrogenase, no gene assigned.
- H2O + Adenosine 3-5-bisphosphate => Phosphate + AMP in the cytosol. Adenosine 3',5'-bisphosphate 3'-phosphohydrolase (EC 3.1.3.7), no gene assigned. KEGG R00188.
- H2O + trdox + Peptide-L-methionine <=> trdrd + Peptide-L-methionine (R)-S-oxide in the cytosol. peptide-methionine:thioredoxin-disulfide S-oxidoreductase (EC 1.8.4.12), encoded by CUREI_RS06740. KEGG R07607.
- H2O2 + trdrd => 2 H2O + trdox in the cytosol. hydrogen peroxide reductase (thioredoxin) (EC 1.11.1.-), encoded by CUREI_RS11095 and CUREI_RS10675.
- Malonyl-acyl-carrierprotein- + 13-methyl-tetra-decanoyl-ACP => CO2 + ACP + 15-methyl-3-oxo-hexa-decanoyl-ACP in the cytosol. 13-methyl-tetra-decanoyl-ACP:malonyl-[acyl-carrier-protein] C-acyltransferase (decarboxylating) (EC 2.3.1.0), no gene assigned.
- Isovaleryl-CoA + ACP => CoA + H+ + isovaleryl-ACP in the cytosol. 3-methylbutanoyl-CoA:[acyl-carrier-protein] transferase (EC 2.3.1.0), no gene assigned.
- Malonyl-acyl-carrierprotein- + isovaleryl-ACP => CO2 + ACP + 5-methyl-3-oxo-hexanoyl-ACP in the cytosol. 3-methylbutanoyl-ACP:malonyl-[acyl-carrier-protein] C-acyltransferase (decarboxylating) (EC 2.3.1.0), no gene assigned.
- 2-Methylbutyryl-CoA + ACP => CoA + H+ + 2-methylbutyryl-ACP in the cytosol. 2-methylbutanoyl-CoA:[acyl-carrier-protein] transferase (EC 2.3.1.0), no gene assigned.
- Malonyl-acyl-carrierprotein- + 2-methylbutyryl-ACP => CO2 + ACP + 4-methyl-3-oxo-hexanoyl-ACP in the cytosol. 4-methyl-3-oxo-hexanoyl-ACP:malonyl-[acyl-carrier-protein] C-acyltransferase (decarboxylating) (EC 2.3.1.0), no gene assigned.
- Myristoyl-CoA + ACP => CoA + Myristoyl-ACP in the cytosol. [Acyl-carrier-protein] acetyltransferase, no gene assigned.
- NADPH + H+ + 4-methyl-3-oxo-hexanoyl-ACP => NADP + 4-methyl-3-hydroxy-hexanoyl-ACP in the cytosol. 4-methyl-3-oxo-hexanoyl-ACP:NADP+ oxidoreductase (EC 1.1.1.0), no gene assigned.
- 4-methyl-3-hydroxy-hexanoyl-ACP => H2O + 4-methyl-trans-hex-2-enoyl-ACP in the cytosol. 4-methyl-3-hydroxy-hexanoyl-ACP hydro-lyase (EC 4.2.1.0), no gene assigned.
- NADH + H+ + 4-methyl-trans-hex-2-enoyl-ACP => NAD + 4-methyl-hexanoyl-ACP in the cytosol. 4-methyl-trans-hex-2-enoyl-ACP:NAD+ oxidoreductase (A-specific) (EC 1.3.1.0), no gene assigned.
- Malonyl-acyl-carrierprotein- + 4-methyl-hexanoyl-ACP => CO2 + ACP + 6-methyl-3-oxo-octanoyl-ACP in the cytosol. 4-methyl-hexanoyl-ACP:malonyl-[acyl-carrier-protein] C-acyltransferase (decarboxylating) (EC 2.3.1.0), no gene assigned.
- NADPH + H+ + 6-methyl-3-oxo-octanoyl-ACP => NADP + 6-methyl-3-hydroxy-octanoyl-ACP in the cytosol. 6-methyl-3-oxo-octanoyl-ACP:NADP+ oxidoreductase (EC 1.1.1.0), no gene assigned.
- 6-methyl-3-hydroxy-octanoyl-ACP => H2O + 6-methyl-trans-oct-2-enoyl-ACP in the cytosol. 6-methyl-3-hydroxy-octanoyl-ACP hydro-lyase (EC 4.2.1.0), no gene assigned.
- NADH + H+ + 6-methyl-trans-oct-2-enoyl-ACP => NAD + 6-methyl-octanoyl-ACP in the cytosol. 6-methyl-trans-oct-2-enoyl-ACP:NAD+ oxidoreductase (A-specific) (EC 1.3.1.0), no gene assigned.
- Malonyl-acyl-carrierprotein- + 6-methyl-octanoyl-ACP => CO2 + ACP + 8-methyl-3-oxo-decanoyl-ACP in the cytosol. 6-methyl-octanoyl-ACP:malonyl-[acyl-carrier-protein] C-acyltransferase (decarboxylating) (EC 2.3.1.0), no gene assigned.
- NADPH + H+ + 8-methyl-3-oxo-decanoyl-ACP => NADP + 8-methyl-3-hydroxy-decanoyl-ACP in the cytosol. 8-methyl-3-oxo-decanoyl-ACP:NADP+ oxidoreductase (EC 1.1.1.0), no gene assigned.
- 8-methyl-3-hydroxy-decanoyl-ACP => H2O + 8-methyl-trans-dec-2-enoyl-ACP in the cytosol. 8-methyl-3-hydroxy-decanoyl-ACP hydro-lyase (EC 4.2.1.0), no gene assigned.
- NADH + H+ + 8-methyl-trans-dec-2-enoyl-ACP => NAD + 8-methyl-decanoyl-ACP in the cytosol. 8-methyl-trans-dec-2-enoyl-ACP:NAD+ oxidoreductase (A-specific) (EC 1.3.1.0), no gene assigned.
- Malonyl-acyl-carrierprotein- + 8-methyl-decanoyl-ACP => CO2 + ACP + 10-methyl-3-oxo-dodecanoyl-ACP in the cytosol. 8-methyl-decanoyl-ACP:malonyl-[acyl-carrier-protein] C-acyltransferase (decarboxylating) (EC 2.3.1.0), no gene assigned.
- NADPH + H+ + 10-methyl-3-oxo-dodecanoyl-ACP => NADP + 10-methyl-3-hydroxy-dodecanoyl-ACP in the cytosol. 10-methyl-3-oxo-dodecanoyl-ACP:NADP+ oxidoreductase (EC 1.1.1.0), no gene assigned.
- 10-methyl-3-hydroxy-dodecanoyl-ACP => H2O + 10-methyl-trans-dodec-2-enoyl-ACP in the cytosol. 10-methyl-3-hydroxy-dodecanoyl-ACP hydro-lyase (EC 4.2.1.0), no gene assigned.
- NADH + H+ + 10-methyl-trans-dodec-2-enoyl-ACP => NAD + 10-methyl-dodecanoyl-ACP in the cytosol. 10-methyl-trans-dodec-2-enoyl-ACP:NAD+ oxidoreductase (A-specific) (EC 1.3.1.0), no gene assigned.
- Malonyl-acyl-carrierprotein- + 10-methyl-dodecanoyl-ACP => CO2 + ACP + 12-methyl-3-oxo-tetra-decanoyl-ACP in the cytosol. 10-methyl-dodecanoyl-ACP:malonyl-[acyl-carrier-protein] C-acyltransferase (decarboxylating) (EC 2.3.1.0), no gene assigned.
- NADPH + H+ + 12-methyl-3-oxo-tetra-decanoyl-ACP => NADP + 12-methyl-3-hydroxy-tetra-decanoyl-ACP in the cytosol. 12-methyl-3-oxo-tetra-decanoyl-ACP:NADP+ oxidoreductase (EC 1.1.1.0), no gene assigned.
- 12-methyl-3-hydroxy-tetra-decanoyl-ACP => H2O + 12-methyl-trans-tetra-dec-2-enoyl-ACP in the cytosol. 12-methyl-3-hydroxy-tetra-decanoyl-ACP hydro-lyase (EC 4.2.1.0), no gene assigned.
- NADH + H+ + 12-methyl-trans-tetra-dec-2-enoyl-ACP => NAD + 12-methyl-tetra-decanoyl-ACP in the cytosol. 12-methyl-trans-tetra-dec-2-enoyl-ACP:NAD+ oxidoreductase (A-specific) (EC 1.3.1.0), no gene assigned.
- Malonyl-acyl-carrierprotein- + 12-methyl-tetra-decanoyl-ACP => CO2 + ACP + 14-methyl-3-oxo-hexa-decanoyl-ACP in the cytosol. 12-methyl-tetra-decanoyl-ACP:malonyl-[acyl-carrier-protein] C-acyltransferase (decarboxylating) (EC 2.3.1.0), no gene assigned.
- NADPH + H+ + 14-methyl-3-oxo-hexa-decanoyl-ACP => NADP + 14-methyl-3-hydroxy-hexa-decanoyl-ACP in the cytosol. 14-methyl-3-oxo-hexa-decanoyl-ACP:NADP+ oxidoreductase (EC 1.1.1.0), no gene assigned.
- 14-methyl-3-hydroxy-hexa-decanoyl-ACP => H2O + 14-methyl-trans-hexa-dec-2-enoyl-ACP in the cytosol. 14-methyl-3-hydroxy-hexa-decanoyl-ACP hydro-lyase (EC 4.2.1.0), no gene assigned.
- NADH + H+ + 14-methyl-trans-hexa-dec-2-enoyl-ACP => NAD + 14-methyl-hexa-decanoyl-ACP in the cytosol. 14-methyl-trans-hexa-dec-2-enoyl-ACP:NAD+ oxidoreductase (A-specific) (EC 1.3.1.0), no gene assigned.
- CoA + 2 H+ + 14-methyl-hexa-decanoyl-ACP => fa12coa + ACP in the cytosol. 14-methyl-hexa-decanoyl-ACP:[acyl-carrier-protein] transferase (EC 2.3.1.0), no gene assigned.
- NADPH + H+ + 5-methyl-3-oxo-hexanoyl-ACP => NADP + 5-methyl-3-hydroxy-hexanoyl-ACP in the cytosol. 5-methyl-3-oxo-hexanoyl-ACP:NADP+ oxidoreductase (EC 1.1.1.0), no gene assigned.
- 5-methyl-3-hydroxy-hexanoyl-ACP => H2O + 5-methyl-trans-hex-2-enoyl-ACP in the cytosol. 5-methyl-3-hydroxy-hexanoyl-ACP hydro-lyase (EC 4.2.1.0), no gene assigned.
- NADH + H+ + 5-methyl-trans-hex-2-enoyl-ACP => NAD + 5-methyl-hexanoyl-ACP in the cytosol. 5-methyl-trans-hex-2-enoyl-ACP:NAD+ oxidoreductase (A-specific) (EC 1.3.1.0), no gene assigned.
- Malonyl-acyl-carrierprotein- + 5-methyl-hexanoyl-ACP => CO2 + ACP + 7-methyl-3-oxo-octanoyl-ACP in the cytosol. 5-methyl-hexanoyl-ACP:malonyl-[acyl-carrier-protein] C-acyltransferase (decarboxylating) (EC 2.3.1.0), no gene assigned.
- NADPH + H+ + 7-methyl-3-oxo-octanoyl-ACP => NADP + 7-methyl-3-hydroxy-octanoyl-ACP in the cytosol. 7-methyl-3-oxo-octanoyl-ACP:NADP+ oxidoreductase (EC 1.1.1.0), no gene assigned.
- 7-methyl-3-hydroxy-octanoyl-ACP => H2O + 7-methyl-trans-oct-2-enoyl-ACP in the cytosol. 7-methyl-3-hydroxy-octanoyl-ACP hydro-lyase (EC 4.2.1.0), no gene assigned.
- NADH + H+ + 7-methyl-trans-oct-2-enoyl-ACP => NAD + 7-methyl-octanoyl-ACP in the cytosol. 7-methyl-trans-oct-2-enoyl-ACP:NAD+ oxidoreductase (A-specific) (EC 1.3.1.0), no gene assigned.
- Malonyl-acyl-carrierprotein- + 7-methyl-octanoyl-ACP => CO2 + ACP + 9-methyl-3-oxo-decanoyl-ACP in the cytosol. 7-methyl-octanoyl-ACP:malonyl-[acyl-carrier-protein] C-acyltransferase (decarboxylating) (EC 2.3.1.0), no gene assigned.
- NADPH + H+ + 9-methyl-3-oxo-decanoyl-ACP => NADP + 9-methyl-3-hydroxy-decanoyl-ACP in the cytosol. 9-methyl-3-oxo-decanoyl-ACP:NADP+ oxidoreductase (EC 1.1.1.0), no gene assigned.
- 9-methyl-3-hydroxy-decanoyl-ACP => H2O + 9-methyl-trans-dec-2-enoyl-ACP in the cytosol. 9-methyl-3-hydroxy-decanoyl-ACP hydro-lyase (EC 4.2.1.0), no gene assigned.
- NADH + H+ + 9-methyl-trans-dec-2-enoyl-ACP => NAD + 9-methyl-decanoyl-ACP in the cytosol. 9-methyl-trans-dec-2-enoyl-ACP:NAD+ oxidoreductase (A-specific) (EC 1.3.1.0), no gene assigned.
- Malonyl-acyl-carrierprotein- + 9-methyl-decanoyl-ACP => CO2 + ACP + 11-methyl-3-oxo-dodecanoyl-ACP in the cytosol. 9-methyl-decanoyl-ACP:malonyl-[acyl-carrier-protein] C-acyltransferase (decarboxylating) (EC 2.3.1.0), no gene assigned.
- NADPH + H+ + 11-methyl-3-oxo-dodecanoyl-ACP => NADP + 11-methyl-3-hydroxy-dodecanoyl-ACP in the cytosol. 11-methyl-3-oxo-dodecanoyl-ACP:NADP+ oxidoreductase (EC 1.1.1.0), no gene assigned.
- 11-methyl-3-hydroxy-dodecanoyl-ACP => H2O + 11-methyl-trans-dodec-2-enoyl-ACP in the cytosol. 11-methyl-3-hydroxy-dodecanoyl-ACP hydro-lyase (EC 4.2.1.0), no gene assigned.
- NADH + H+ + 11-methyl-trans-dodec-2-enoyl-ACP => NAD + 11-methyl-dodecanoyl-ACP in the cytosol. 11-methyl-trans-dodec-2-enoyl-ACP:NAD+ oxidoreductase (A-specific) (EC 1.3.1.0), no gene assigned.
- Malonyl-acyl-carrierprotein- + 11-methyl-dodecanoyl-ACP => CO2 + ACP + 13-methyl-3-oxo-tetra-decanoyl-ACP in the cytosol. 11-methyl-dodecanoyl-ACP:malonyl-[acyl-carrier-protein] C-acyltransferase (decarboxylating) (EC 2.3.1.0), no gene assigned.
- NADPH + H+ + 13-methyl-3-oxo-tetra-decanoyl-ACP => NADP + 13-methyl-3-hydroxy-tetra-decanoyl-ACP in the cytosol. 13-methyl-3-oxo-tetra-decanoyl-ACP:NADP+ oxidoreductase (EC 1.1.1.0), no gene assigned.
- 13-methyl-3-hydroxy-tetra-decanoyl-ACP => H2O + 13-methyl-trans-tetra-dec-2-enoyl-ACP in the cytosol. 13-methyl-3-hydroxy-tetra-decanoyl-ACP hydro-lyase (EC 4.2.1.0), no gene assigned.
- NADH + H+ + 13-methyl-trans-tetra-dec-2-enoyl-ACP => NAD + 13-methyl-tetra-decanoyl-ACP in the cytosol. 13-methyl-trans-tetra-dec-2-enoyl-ACP:NAD+ oxidoreductase (A-specific) (EC 1.3.1.0), no gene assigned.
- NADPH + H+ + 15-methyl-3-oxo-hexa-decanoyl-ACP => NADP + 15-methyl-3-hydroxy-hexa-decanoyl-ACP in the cytosol. 15-methyl-3-oxo-hexa-decanoyl-ACP:NADP+ oxidoreductase (EC 1.1.1.0), no gene assigned.
- 15-methyl-3-hydroxy-hexa-decanoyl-ACP => H2O + 15-methyl-trans-hexa-dec-2-enoyl-ACP in the cytosol. 15-methyl-3-hydroxy-hexa-decanoyl-ACP hydro-lyase (EC 4.2.1.0), no gene assigned.
- NADH + H+ + 15-methyl-trans-hexa-dec-2-enoyl-ACP => NAD + 15-methyl-hexa-decanoyl-ACP in the cytosol. 15-methyl-trans-hexa-dec-2-enoyl-ACP:NAD+ oxidoreductase (A-specific) (EC 1.3.1.0), no gene assigned.
- CoA + 2 H+ + 15-methyl-hexa-decanoyl-ACP => fa11coa + ACP in the cytosol. 15-methyl-hexa-decanoyl-ACP:[acyl-carrier-protein] transferase (EC 2.3.1.0), no gene assigned.